SRR9206107.asm1 (Gibbons-Lab/2021_microbiome_course_data): Riboflavin metabolism
Organism: an organism or community that the file does not name
3 reactions and 4 genes.
The model file names no subsystems; reactions are grouped by the subsystem or pathway that their identifiers have in BiGG, VMH, KEGG or MetaCyc, so a group may be only a fragment of its pathway.

1. Acid phosphatase (FMN), EC 3.1.3.102, 3.1.3.2
   FMN C17H19N4O9P + H2O -> Phosphate + Riboflavin C17H20N4O6  (cytosol)
   Genes: k141_89_73 or k141_98_36

2. GTP cyclohydrolase II
   GTP + 3 H2O -> 2 5 Diamino 6 hydroxy 4 5 phosphoribosylamino pyrimidine + Formate + 2 H+ + Diphosphate  (cytosol)
   Genes: k141_50_47

3. Diaminohydroxyphosphoribosylaminopyrimidine deaminase
   2 5 Diamino 6 hydroxy 4 5 phosphoribosylamino pyrimidine + H2O + H+ -> 5-Amino-6-(5'-phosphoribosylamino)uracil + Ammonium  (cytosol)
   Genes: k141_50_131